model_modified (SysBioChalmers/EnzymeConstrained_humanModels): Carnitine shuttle (mitochondrial)
Organism: Homo sapiens
109 reactions and 8 genes.

1. HMR_0161, EC 2.3.1.7
   CoA + O-butanoylcarnitine ⇌ butyryl-CoA + L-carnitine  (mitochondria)
   Genes: CRAT or CPT2
   Evidence: PMID 12133002, 4475632, 5810070

2. HMR_0160
   L-carnitine [cytosol] + O-butanoylcarnitine [mitochondria] ⇌ L-carnitine [mitochondria] + O-butanoylcarnitine [cytosol]
   Genes: SLC25A20
   Evidence: PMID 14598172, 18406340, 6361812, 8132483, 1735445, 1988962, 2351134, 2355017, 7892212

3. HMR_0162
   L-carnitine [mitochondria] + L-octanoylcarnitine [cytosol] ⇌ L-carnitine [cytosol] + L-octanoylcarnitine [mitochondria]
   Genes: SLC25A20
   Evidence: PMID 14598172, 18406340, 6361812, 8132483, 1735445, 1988962, 2351134, 2355017, 7892212

4. HMR_2596
   L-carnitine [cytosol] + O-propanoylcarnitine [mitochondria] ⇌ L-carnitine [mitochondria] + O-propanoylcarnitine [cytosol]
   Genes: SLC25A20 or SLC25A29
   Evidence: PMID 14598172, 18406340, 6361812, 8132483, 1735445, 1988962, 2351134, 2355017, 7892212

5. HMR_0163, EC 2.3.1.137
   CoA + L-octanoylcarnitine ⇌ L-carnitine + octanoyl-CoA  (mitochondria)
   Genes: CROT
   Evidence: PMID 1735445, 1988962, 2355017, 6361812, 7892212

6. HMR_2592
   L-carnitine [mitochondria] + O-acetylcarnitine [cytosol] → L-carnitine [cytosol] + O-acetylcarnitine [mitochondria]
   Genes: SLC25A20 or SLC25A29
   Evidence: PMID 14598172, 18406340, 6361812, 8132483, 1735445, 1988962, 2351134, 2355017, 7892212

7. HMR 2603 (HMR_2603)
   dodecanoylcarnitine [mitochondria] + L-carnitine [cytosol] ⇌ dodecanoylcarnitine [cytosol] + L-carnitine [mitochondria]
   Genes: SLC22A9 or SLC22A1 or SLC25A20 or SLC25A29 or SLC22A4

8. HMR_2593, EC 2.3.1.7
   CoA + O-acetylcarnitine ⇌ acetyl-CoA + L-carnitine  (mitochondria)
   Genes: CRAT or CPT2
   Evidence: PMID 14598172, 2351134, 6361812, 8132483

9. HMR_2598, EC 2.3.1.7
   CoA + O-propanoylcarnitine ⇌ L-carnitine + propanoyl-CoA  (mitochondria)
   Genes: CRAT or CPT2
   Evidence: PMID 12133002, 4475632, 5810070

10. HMR_2600
   L-carnitine [mitochondria] + malonyl-carnitin [cytosol] → L-carnitine [cytosol] + malonyl-carnitin [mitochondria]
   Genes: SLC22A9 or SLC22A1 or SLC25A20 or SLC25A29 or SLC22A4
   Evidence: PMID 14598172, 18406340, 6361812, 8132483, 1735445, 1988962, 2351134, 2355017, 7892212

11. HMR_2606
   L-carnitine [cytosol] + tridecanoylcarnitine [mitochondria] ⇌ L-carnitine [mitochondria] + tridecanoylcarnitine [cytosol]
   Genes: SLC22A9 or SLC22A1 or SLC25A20 or SLC25A29 or SLC22A4

12. HMR_2601, EC 2.3.1.7
   CoA + malonyl-carnitin ⇌ L-carnitine + malonyl-CoA  (mitochondria)
   Genes: CRAT or CPT2
   Evidence: PMID 1735445, 1988962, 2355017, 6361812, 7892212

13. Carnitine O-Acetyltransferase (HMR_2604), EC 2.3.1.7
   CoA + dodecanoylcarnitine ⇌ lauroyl-CoA + L-carnitine  (mitochondria)
   Genes: CRAT or CPT2

14. HMR_2607, EC 2.3.1.7
   CoA + tridecanoylcarnitine ⇌ L-carnitine + tridecanoyl-CoA  (mitochondria)
   Genes: CRAT or CPT2

15. HMR 2609 (HMR_2609)
   L-carnitine [cytosol] + tetradecanoylcarnitine [mitochondria] ⇌ L-carnitine [mitochondria] + tetradecanoylcarnitine [cytosol]
   Genes: SLC22A9 or SLC22A1 or SLC25A20 or SLC25A29 or SLC22A4

16. Carnitine O-Acetyltransferase (HMR_2610), EC 2.3.1.7
   CoA + tetradecanoylcarnitine ⇌ L-carnitine + myristoyl-CoA  (mitochondria)
   Genes: CRAT or CPT2

17. HMR_2612
   L-carnitine [cytosol] + tetradecenoylcarnitine(5) [mitochondria] ⇌ L-carnitine [mitochondria] + tetradecenoylcarnitine(5) [cytosol]
   Genes: SLC22A9 or SLC22A1 or SLC25A20 or SLC25A29 or SLC22A4

18. Carnitine O-Acetyltransferase (HMR_2613), EC 2.3.1.7
   (9E)-tetradecenoyl-CoA + L-carnitine ⇌ CoA + tetradecenoylcarnitine(5)  (mitochondria)
   Genes: CRAT or CPT2

19. HMR_2616
   L-carnitine [cytosol] + tetradecenoylcarnitine(7) [mitochondria] ⇌ L-carnitine [mitochondria] + tetradecenoylcarnitine(7) [cytosol]
   Genes: SLC22A9 or SLC22A1 or SLC25A20 or SLC25A29 or SLC22A4

20. HMR_2618, EC 2.3.1.7
   (7Z)-tetradecenoyl-CoA + L-carnitine ⇌ CoA + tetradecenoylcarnitine(7)  (mitochondria)
   Genes: CRAT or CPT2

21. HMR 2621 (HMR_2621)
   L-carnitine [cytosol] + tetradecenoylcarnitine(9) [mitochondria] ⇌ L-carnitine [mitochondria] + tetradecenoylcarnitine(9) [cytosol]
   Genes: SLC22A9 or SLC22A1 or SLC25A20 or SLC25A29 or SLC22A4

22. Carnitine O-Acetyltransferase (HMR_2622), EC 2.3.1.7
   5-tetradecenoyl-CoA + L-carnitine ⇌ CoA + tetradecenoylcarnitine(9)  (mitochondria)
   Genes: CRAT or CPT2

23. HMR 2624 (HMR_2624)
   L-carnitine [cytosol] + pentadecanoylcarnitine [mitochondria] ⇌ L-carnitine [mitochondria] + pentadecanoylcarnitine [cytosol]
   Genes: SLC22A9 or SLC22A1 or SLC25A20 or SLC25A29 or SLC22A4

24. HMR_2625, EC 2.3.1.7
   CoA + pentadecanoylcarnitine ⇌ L-carnitine + pentadecanoyl-CoA  (mitochondria)
   Genes: CRAT or CPT2

25. HMR_2629
   L-carnitine [cytosol] + L-palmitoylcarnitine [mitochondria] ⇌ L-carnitine [mitochondria] + L-palmitoylcarnitine [cytosol]
   Genes: SLC22A9 or SLC22A1 or SLC25A20 or SLC25A29 or SLC22A4
   Evidence: PMID 14598172, 18406340, 6361812, 8132483, 1735445, 1988962, 2351134, 2355017, 7892212, 9399886

26. HMR_2630, EC 2.3.1.7
   CoA + L-palmitoylcarnitine ⇌ L-carnitine + palmitoyl-CoA  (mitochondria)
   Genes: CRAT or CPT2
   Evidence: PMID 1735445, 1988962, 2355017, 6361812, 7892212, 7711730

27. HMR 2634 (HMR_2634)
   hexadecenoylcarnitine(9) [mitochondria] + L-carnitine [cytosol] ⇌ hexadecenoylcarnitine(9) [cytosol] + L-carnitine [mitochondria]
   Genes: SLC22A9 or SLC22A1 or SLC25A20 or SLC25A29 or SLC22A4

28. Carnitine O-Acetyltransferase (HMR_2635), EC 2.3.1.7
   7-hexadecenoyl-CoA + L-carnitine ⇌ CoA + hexadecenoylcarnitine(9)  (mitochondria)
   Genes: CRAT or CPT2

29. HMR_2638
   L-carnitine [cytosol] + palmitoleoyl-carnitine [mitochondria] ⇌ L-carnitine [mitochondria] + palmitoleoyl-carnitine [cytosol]
   Genes: SLC22A9 or SLC22A1 or SLC25A20 or SLC25A29 or SLC22A4
   Evidence: PMID 14598172, 18406340, 6361812, 8132483, 1735445, 1988962, 2351134, 2355017, 7892212

30. HMR_2640, EC 2.3.1.7
   CoA + palmitoleoyl-carnitine ⇌ L-carnitine + palmitoleoyl-CoA  (mitochondria)
   Genes: CRAT or CPT2
   Evidence: PMID 1735445, 1988962, 2355017, 6361812, 7892212

31. HMR 2644 (HMR_2644)
   heptadecanoylcarnitine [mitochondria] + L-carnitine [cytosol] ⇌ heptadecanoylcarnitine [cytosol] + L-carnitine [mitochondria]
   Genes: SLC22A9 or SLC22A1 or SLC25A20 or SLC25A29 or SLC22A4

32. HMR_2646, EC 2.3.1.7
   CoA + heptadecanoylcarnitine ⇌ heptadecanoyl-CoA + L-carnitine  (mitochondria)
   Genes: CRAT or CPT2

33. HMR 2649 (HMR_2649)
   heptadecenoylcarnitine(7) [mitochondria] + L-carnitine [cytosol] ⇌ heptadecenoylcarnitine(7) [cytosol] + L-carnitine [mitochondria]
   Genes: SLC22A9 or SLC22A1 or SLC25A20 or SLC25A29 or SLC22A4

34. Carnitine O-Acetyltransferase (HMR_2650), EC 2.3.1.7
   (10Z)-heptadecenoyl-CoA + L-carnitine ⇌ CoA + heptadecenoylcarnitine(7)  (mitochondria)
   Genes: CRAT or CPT2

35. HMR 2652 (HMR_2652)
   heptadecenoylcarnitine(8) [mitochondria] + L-carnitine [cytosol] ⇌ heptadecenoylcarnitine(8) [cytosol] + L-carnitine [mitochondria]
   Genes: SLC22A9 or SLC22A1 or SLC25A20 or SLC25A29 or SLC22A4

36. Carnitine O-Acetyltransferase (HMR_2653), EC 2.3.1.7
   9-heptadecenoyl-CoA + L-carnitine ⇌ CoA + heptadecenoylcarnitine(8)  (mitochondria)
   Genes: CRAT or CPT2

37. HMR_2655
   L-carnitine [cytosol] + stearoylcarnitine [mitochondria] ⇌ L-carnitine [mitochondria] + stearoylcarnitine [cytosol]
   Genes: SLC22A9 or SLC22A1 or SLC25A20 or SLC25A29 or SLC22A4

38. HMR_2656, EC 2.3.1.7
   CoA + stearoylcarnitine ⇌ L-carnitine + stearoyl-CoA  (mitochondria)
   Genes: CRAT or CPT2

39. HMR_2658
   L-carnitine [cytosol] + octadecenoylcarnitine(5) [mitochondria] ⇌ L-carnitine [mitochondria] + octadecenoylcarnitine(5) [cytosol]
   Genes: SLC22A9 or SLC22A1 or SLC25A20 or SLC25A29 or SLC22A4

40. Carnitine O-Acetyltransferase (HMR_2659), EC 2.3.1.7
   (13Z)-octadecenoyl-CoA + L-carnitine ⇌ CoA + octadecenoylcarnitine(5)  (mitochondria)
   Genes: CRAT or CPT2

41. HMR 2661 (HMR_2661)
   L-carnitine [cytosol] + octadecenoylcarnitine(7) [mitochondria] ⇌ L-carnitine [mitochondria] + octadecenoylcarnitine(7) [cytosol]
   Genes: SLC22A9 or SLC22A1 or SLC25A20 or SLC25A29 or SLC22A4

42. HMR_2662, EC 2.3.1.7
   CoA + octadecenoylcarnitine(7) ⇌ cis-vaccenoyl-CoA + L-carnitine  (mitochondria)
   Genes: CRAT or CPT2

43. HMR_2664
   L-carnitine [cytosol] + L-oleoylcarnitine [mitochondria] ⇌ L-carnitine [mitochondria] + L-oleoylcarnitine [cytosol]
   Genes: SLC22A9 or SLC22A1 or SLC25A20 or SLC25A29 or SLC22A4
   Evidence: PMID 14598172, 18406340, 6361812, 8132483, 1735445, 1988962, 2351134, 2355017, 7892212

44. HMR_2665, EC 2.3.1.7
   CoA + L-oleoylcarnitine ⇌ L-carnitine + oleoyl-CoA  (mitochondria)
   Genes: CRAT or CPT2
   Evidence: PMID 1735445, 1988962, 2355017, 6361812, 7892212

45. HMR 2667 (HMR_2667)
   (9E)-octadecenoylcarnitine [cytosol] + L-carnitine [mitochondria] ⇌ (9E)-octadecenoylcarnitine [mitochondria] + L-carnitine [cytosol]
   Genes: SLC22A9 or SLC22A1 or SLC25A20 or SLC25A29 or SLC22A4

46. Carnitine O-Acetyltransferase (HMR_2668), EC 2.3.1.7
   (9E)-octadecenoyl-CoA + L-carnitine ⇌ (9E)-octadecenoylcarnitine + CoA  (mitochondria)
   Genes: CRAT or CPT2

47. HMR 2670 (HMR_2670)
   L-carnitine [cytosol] + octadecenoylcarnitine(11) [mitochondria] ⇌ L-carnitine [mitochondria] + octadecenoylcarnitine(11) [cytosol]
   Genes: SLC22A9 or SLC22A1 or SLC25A20 or SLC25A29 or SLC22A4

48. Carnitine O-Acetyltransferase (HMR_2671), EC 2.3.1.7
   (7Z)-octadecenoyl-CoA + L-carnitine ⇌ CoA + octadecenoylcarnitine(11)  (mitochondria)
   Genes: CRAT or CPT2

49. HMR 2673 (HMR_2673)
   (6Z,9Z)-octadecadienoylcarnitine [cytosol] + L-carnitine [mitochondria] ⇌ (6Z,9Z)-octadecadienoylcarnitine [mitochondria] + L-carnitine [cytosol]
   Genes: SLC22A9 or SLC22A1 or SLC25A20 or SLC25A29 or SLC22A4

50. HMR_2674, EC 2.3.1.7
   (6Z,9Z)-octadecadienoyl-CoA + L-carnitine ⇌ (6Z,9Z)-octadecadienoylcarnitine + CoA  (mitochondria)
   Genes: CRAT or CPT2

51. HMR 2676 (HMR_2676)
   L-carnitine [cytosol] + nonadecanoylcarnitine [mitochondria] ⇌ L-carnitine [mitochondria] + nonadecanoylcarnitine [cytosol]
   Genes: SLC22A9 or SLC22A1 or SLC25A20 or SLC25A29 or SLC22A4

52. Carnitine O-Acetyltransferase (HMR_2677), EC 2.3.1.7
   CoA + nonadecanoylcarnitine ⇌ L-carnitine + nonadecanoyl-CoA  (mitochondria)
   Genes: CRAT or CPT2

53. HMR 2679 (HMR_2679)
   eicosanoylcarnitine [mitochondria] + L-carnitine [cytosol] ⇌ eicosanoylcarnitine [cytosol] + L-carnitine [mitochondria]
   Genes: SLC22A9 or SLC22A1 or SLC25A20 or SLC25A29 or SLC22A4

54. HMR_2680, EC 2.3.1.7
   CoA + eicosanoylcarnitine ⇌ eicosanoyl-CoA + L-carnitine  (mitochondria)
   Genes: CRAT or CPT2

55. HMR 2682 (HMR_2682)
   eicosenoylcarnitine(7) [mitochondria] + L-carnitine [cytosol] ⇌ eicosenoylcarnitine(7) [cytosol] + L-carnitine [mitochondria]
   Genes: SLC22A9 or SLC22A1 or SLC25A20 or SLC25A29 or SLC22A4

56. Carnitine O-Acetyltransferase (HMR_2683), EC 2.3.1.7
   (13Z)-eicosenoyl-CoA + L-carnitine ⇌ CoA + eicosenoylcarnitine(7)  (mitochondria)
   Genes: CRAT or CPT2

57. HMR 2685 (HMR_2685)
   eicosenoylcarnitine(9) [mitochondria] + L-carnitine [cytosol] ⇌ eicosenoylcarnitine(9) [cytosol] + L-carnitine [mitochondria]
   Genes: SLC22A9 or SLC22A1 or SLC25A20 or SLC25A29 or SLC22A4

58. Carnitine O-Acetyltransferase (HMR_2686), EC 2.3.1.7
   (11Z)-eicosenoyl-CoA + L-carnitine ⇌ CoA + eicosenoylcarnitine(9)  (mitochondria)
   Genes: CRAT or CPT2

59. HMR 2688 (HMR_2688)
   eicosenoylcarnitine(11) [mitochondria] + L-carnitine [cytosol] ⇌ eicosenoylcarnitine(11) [cytosol] + L-carnitine [mitochondria]
   Genes: SLC22A9 or SLC22A1 or SLC25A20 or SLC25A29 or SLC22A4

60. Carnitine O-Acetyltransferase (HMR_2689), EC 2.3.1.7
   9-eicosenoyl-CoA + L-carnitine ⇌ CoA + eicosenoylcarnitine(11)  (mitochondria)
   Genes: CRAT or CPT2

61. HMR 2691 (HMR_2691)
   (8Z,11Z)-eicosadienoylcarnitine [cytosol] + L-carnitine [mitochondria] ⇌ (8Z,11Z)-eicosadienoylcarnitine [mitochondria] + L-carnitine [cytosol]
   Genes: SLC22A9 or SLC22A1 or SLC25A20 or SLC25A29 or SLC22A4

62. Carnitine O-Acetyltransferase (HMR_2692), EC 2.3.1.7
   (8Z,11Z)-eicosadienoyl-CoA + L-carnitine ⇌ (8Z,11Z)-eicosadienoylcarnitine + CoA  (mitochondria)
   Genes: CRAT or CPT2

63. HMR 2695 (HMR_2695)
   (5Z,8Z,11Z)-eicosatrienoylcarnitine [cytosol] + L-carnitine [mitochondria] ⇌ (5Z,8Z,11Z)-eicosatrienoylcarnitine [mitochondria] + L-carnitine [cytosol]
   Genes: SLC22A9 or SLC22A1 or SLC25A20 or SLC25A29 or SLC22A4

64. Carnitine O-Acetyltransferase (HMR_2697), EC 2.3.1.7
   (5Z,8Z,11Z)-eicosatrienoyl-CoA + L-carnitine ⇌ (5Z,8Z,11Z)-eicosatrienoylcarnitine + CoA  (mitochondria)
   Genes: CRAT or CPT2

65. HMR 2700 (HMR_2700)
   heneicosanoylcarnitine [mitochondria] + L-carnitine [cytosol] ⇌ heneicosanoylcarnitine [cytosol] + L-carnitine [mitochondria]
   Genes: SLC22A9 or SLC22A1 or SLC25A20 or SLC25A29 or SLC22A4

66. Carnitine O-Acetyltransferase (HMR_2701), EC 2.3.1.7
   CoA + heneicosanoylcarnitine ⇌ heneicosanoyl-CoA + L-carnitine  (mitochondria)
   Genes: CRAT or CPT2

67. HMR 2703 (HMR_2703)
   docosanoylcarnitine [mitochondria] + L-carnitine [cytosol] ⇌ docosanoylcarnitine [cytosol] + L-carnitine [mitochondria]
   Genes: SLC22A9 or SLC22A1 or SLC25A20 or SLC25A29 or SLC22A4

68. Carnitine O-Acetyltransferase (HMR_2704), EC 2.3.1.7
   CoA + docosanoylcarnitine ⇌ docosanoyl-CoA + L-carnitine  (mitochondria)
   Genes: CRAT or CPT2

69. HMR 2706 (HMR_2706)
   docosenoylcarnitine [mitochondria] + L-carnitine [cytosol] ⇌ docosenoylcarnitine [cytosol] + L-carnitine [mitochondria]
   Genes: SLC22A9 or SLC22A1 or SLC25A20 or SLC25A29 or SLC22A4

70. Carnitine O-Acetyltransferase (HMR_2707), EC 2.3.1.7
   (13Z)-docosenoyl-CoA + L-carnitine ⇌ CoA + docosenoylcarnitine  (mitochondria)
   Genes: CRAT or CPT2

71. HMR 2709 (HMR_2709)
   docosenoylcarnitine(11) [mitochondria] + L-carnitine [cytosol] ⇌ docosenoylcarnitine(11) [cytosol] + L-carnitine [mitochondria]
   Genes: SLC22A9 or SLC22A1 or SLC25A20 or SLC25A29 or SLC22A4

72. Carnitine O-Acetyltransferase (HMR_2710), EC 2.3.1.7
   (11Z)-docosenoyl-CoA + L-carnitine ⇌ CoA + docosenoylcarnitine(11)  (mitochondria)
   Genes: CRAT or CPT2

73. HMR 2712 (HMR_2712)
   L-carnitine [cytosol] + octadecatrienoylcarnitine [mitochondria] ⇌ L-carnitine [mitochondria] + octadecatrienoylcarnitine [cytosol]
   Genes: SLC22A9 or SLC22A1 or SLC25A20 or SLC25A29 or SLC22A4

74. Carnitine O-Acetyltransferase (HMR_2713), EC 2.3.1.7
   CoA + octadecatrienoylcarnitine ⇌ L-carnitine + linolenoyl-CoA  (mitochondria)
   Genes: CRAT or CPT2

75. HMR 2715 (HMR_2715)
   (6Z,9Z,12Z,15Z)-octadecatetraenoylcarnitine [cytosol] + L-carnitine [mitochondria] ⇌ (6Z,9Z,12Z,15Z)-octadecatetraenoylcarnitine [mitochondria] + L-carnitine [cytosol]
   Genes: SLC22A9 or SLC22A1 or SLC25A20 or SLC25A29 or SLC22A4

76. HMR_2716, EC 2.3.1.7
   (6Z,9Z,12Z,15Z)-octadecatetraenoyl-CoA + L-carnitine ⇌ (6Z,9Z,12Z,15Z)-octadecatetraenoylcarnitine + CoA  (mitochondria)
   Genes: CRAT or CPT2

77. HMR 2718 (HMR_2718)
   (8Z,11Z,14Z,17Z)-eicosatetraenoylcarnitine [cytosol] + L-carnitine [mitochondria] ⇌ (8Z,11Z,14Z,17Z)-eicosatetraenoylcarnitine [mitochondria] + L-carnitine [cytosol]
   Genes: SLC22A9 or SLC22A1 or SLC25A20 or SLC25A29 or SLC22A4

78. HMR_2719, EC 2.3.1.7
   (8Z,11Z,14Z,17Z)-eicosatetraenoyl-CoA + L-carnitine ⇌ (8Z,11Z,14Z,17Z)-eicosatetraenoylcarnitine + CoA  (mitochondria)
   Genes: CRAT or CPT2

79. HMR 2722 (HMR_2722)
   (5Z,8Z,11Z,14Z,17Z)-eicosapentaenoylcarnitine [cytosol] + L-carnitine [mitochondria] ⇌ (5Z,8Z,11Z,14Z,17Z)-eicosapentaenoylcarnitine [mitochondria] + L-carnitine [cytosol]
   Genes: SLC22A9 or SLC22A1 or SLC25A20 or SLC25A29 or SLC22A4

80. HMR_2724, EC 2.3.1.7
   (5Z,8Z,11Z,14Z,17Z)-eicosapentaenoyl-CoA + L-carnitine ⇌ (5Z,8Z,11Z,14Z,17Z)-eicosapentaenoylcarnitine + CoA  (mitochondria)
   Genes: CRAT or CPT2

81. HMR 2727 (HMR_2727)
   (7Z,10Z,13Z,16Z,19Z)-docosapentaenoylcarnitine [cytosol] + L-carnitine [mitochondria] ⇌ (7Z,10Z,13Z,16Z,19Z)-docosapentaenoylcarnitine [mitochondria] + L-carnitine [cytosol]
   Genes: SLC22A9 or SLC22A1 or SLC25A20 or SLC25A29 or SLC22A4

82. HMR_2729, EC 2.3.1.7
   (7Z,10Z,13Z,16Z,19Z)-docosapentaenoyl-CoA + L-carnitine ⇌ (7Z,10Z,13Z,16Z,19Z)-docosapentaenoylcarnitine + CoA  (mitochondria)
   Genes: CRAT or CPT2

83. HMR 2731 (HMR_2731)
   docosahexaenoylcarnitine [mitochondria] + L-carnitine [cytosol] ⇌ docosahexaenoylcarnitine [cytosol] + L-carnitine [mitochondria]
   Genes: SLC22A9 or SLC22A1 or SLC25A20 or SLC25A29 or SLC22A4

84. HMR_2732, EC 2.3.1.7
   (4Z,7Z,10Z,13Z,16Z,19Z)-docosahexaenoyl-CoA + L-carnitine ⇌ CoA + docosahexaenoylcarnitine  (mitochondria)
   Genes: CRAT or CPT2

85. HMR 2734 (HMR_2734)
   (11Z,14Z,17Z)-eicosatrienoylcarnitine [cytosol] + L-carnitine [mitochondria] ⇌ (11Z,14Z,17Z)-eicosatrienoylcarnitine [mitochondria] + L-carnitine [cytosol]
   Genes: SLC22A9 or SLC22A1 or SLC25A20 or SLC25A29 or SLC22A4

86. Carnitine O-Acetyltransferase (HMR_2735), EC 2.3.1.7
   (11Z,14Z,17Z)-eicosatrienoyl-CoA + L-carnitine ⇌ (11Z,14Z,17Z)-eicosatrienoylcarnitine + CoA  (mitochondria)
   Genes: CRAT or CPT2

87. HMR 2737 (HMR_2737)
   13,16,19-docosatrienoylcarnitine [cytosol] + L-carnitine [mitochondria] ⇌ 13,16,19-docosatrienoylcarnitine [mitochondria] + L-carnitine [cytosol]
   Genes: SLC22A9 or SLC22A1 or SLC25A20 or SLC25A29 or SLC22A4

88. Carnitine O-Acetyltransferase (HMR_2738), EC 2.3.1.7
   13,16,19-docosatrienoyl-CoA + L-carnitine ⇌ 13,16,19-docosatrienoylcarnitine + CoA  (mitochondria)
   Genes: CRAT or CPT2

89. HMR 2740 (HMR_2740)
   10,13,16,19-docosatetraenoylcarnitine [cytosol] + L-carnitine [mitochondria] ⇌ 10,13,16,19-docosatetraenoylcarnitine [mitochondria] + L-carnitine [cytosol]
   Genes: SLC22A9 or SLC22A1 or SLC25A20 or SLC25A29 or SLC22A4

90. Carnitine O-Acetyltransferase (HMR_2741), EC 2.3.1.7
   10,13,16,19-docosatetraenoyl-CoA + L-carnitine ⇌ 10,13,16,19-docosatetraenoylcarnitine + CoA  (mitochondria)
   Genes: CRAT or CPT2

91. HMR_2744
   L-carnitine [cytosol] + linoleic-carnitine [mitochondria] ⇌ L-carnitine [mitochondria] + linoleic-carnitine [cytosol]
   Genes: SLC22A9 or SLC22A1 or SLC25A20 or SLC25A29 or SLC22A4

92. HMR_2748
   gamma-linolenoylcarnitine [mitochondria] + L-carnitine [cytosol] ⇌ gamma-linolenoylcarnitine [cytosol] + L-carnitine [mitochondria]
   Genes: SLC22A9 or SLC22A1 or SLC25A20 or SLC25A29 or SLC22A4

93. HMR_2750, EC 2.3.1.7
   CoA + gamma-linolenoylcarnitine ⇌ gamma-linolenoyl-CoA + L-carnitine  (mitochondria)
   Genes: CRAT or CPT2

94. HMR 2753 (HMR_2753)
   eicosatrienoylcarnitine [mitochondria] + L-carnitine [cytosol] ⇌ eicosatrienoylcarnitine [cytosol] + L-carnitine [mitochondria]
   Genes: SLC22A9 or SLC22A1 or SLC25A20 or SLC25A29 or SLC22A4

95. HMR_2754, EC 2.3.1.7
   CoA + eicosatrienoylcarnitine ⇌ dihomo-gamma-linolenoyl-CoA + L-carnitine  (mitochondria)
   Genes: CRAT or CPT2

96. HMR 2757 (HMR_2757)
   arachidonyl-carnitine [mitochondria] + L-carnitine [cytosol] ⇌ arachidonyl-carnitine [cytosol] + L-carnitine [mitochondria]
   Genes: SLC22A9 or SLC22A1 or SLC25A20 or SLC25A29 or SLC22A4

97. HMR_2758, EC 2.3.1.7
   arachidonyl-carnitine + CoA ⇌ arachidonyl-CoA + L-carnitine  (mitochondria)
   Genes: CRAT or CPT2

98. HMR 2760 (HMR_2760)
   L-carnitine [cytosol] + ocosatetraenoylcarnitine [mitochondria] ⇌ L-carnitine [mitochondria] + ocosatetraenoylcarnitine [cytosol]
   Genes: SLC22A9 or SLC22A1 or SLC25A20 or SLC25A29 or SLC22A4

99. HMR_2761, EC 2.3.1.7
   (7Z,10Z,13Z,16Z)-docosatetraenoyl-CoA + L-carnitine ⇌ CoA + ocosatetraenoylcarnitine  (mitochondria)
   Genes: CRAT or CPT2

100. HMR 2764 (HMR_2764)
   (4Z,7Z,10Z,13Z,16Z)-docosapentaenoylcarnitine [cytosol] + L-carnitine [mitochondria] ⇌ (4Z,7Z,10Z,13Z,16Z)-docosapentaenoylcarnitine [mitochondria] + L-carnitine [cytosol]
   Genes: SLC22A9 or SLC22A1 or SLC25A20 or SLC25A29 or SLC22A4

101. HMR_2766, EC 2.3.1.7
   (4Z,7Z,10Z,13Z,16Z)-docosapentaenoyl-CoA + L-carnitine ⇌ (4Z,7Z,10Z,13Z,16Z)-docosapentaenoylcarnitine + CoA  (mitochondria)
   Genes: CRAT or CPT2

102. HMR 2769 (HMR_2769)
   eicosadienoylcarnitine [mitochondria] + L-carnitine [cytosol] ⇌ eicosadienoylcarnitine [cytosol] + L-carnitine [mitochondria]
   Genes: SLC22A9 or SLC22A1 or SLC25A20 or SLC25A29 or SLC22A4

103. Carnitine O-Acetyltransferase (HMR_2770), EC 2.3.1.7
   (11Z,14Z)-eicosadienoyl-CoA + L-carnitine ⇌ CoA + eicosadienoylcarnitine  (mitochondria)
   Genes: CRAT or CPT2

104. HMR 2772 (HMR_2772)
   (13Z,16Z)-docosadienoylcarnitine [cytosol] + L-carnitine [mitochondria] ⇌ (13Z,16Z)-docosadienoylcarnitine [mitochondria] + L-carnitine [cytosol]
   Genes: SLC22A9 or SLC22A1 or SLC25A20 or SLC25A29 or SLC22A4

105. Carnitine O-Acetyltransferase (HMR_2773), EC 2.3.1.7
   (13Z,16Z)-docosadienoyl-CoA + L-carnitine ⇌ (13Z,16Z)-docosadienoylcarnitine + CoA + H+  (mitochondria)
   Genes: CRAT or CPT2

106. HMR 2775 (HMR_2775)
   10,13,16-docosatrienoylcarnitine [cytosol] + L-carnitine [mitochondria] ⇌ 10,13,16-docosatrienoylcarnitine [mitochondria] + L-carnitine [cytosol]
   Genes: SLC22A9 or SLC22A1 or SLC25A20 or SLC25A29 or SLC22A4

107. Carnitine O-Acetyltransferase (HMR_2776), EC 2.3.1.7
   10,13,16-docosatrienoyl-CoA + L-carnitine ⇌ 10,13,16-docosatrienoylcarnitine + CoA  (mitochondria)
   Genes: CRAT or CPT2

108. HMR_3519
   4(R),8-dimethyl-nonanoyl-CoA + L-carnitine ⇌ 4,8-dimethylnonanoylcarnitine + CoA  (mitochondria)

109. HMR_2745, EC 2.3.1.7
   CoA + linoleic-carnitine → L-carnitine + linoleoyl-CoA  (mitochondria)
   Genes: CRAT or CPT2

Genes: SLC25A20, CRAT, CPT2, CROT, SLC25A29, SLC22A9, SLC22A1, SLC22A4